Vitamin B12 metabolism in Bifidobacterium breve MCC 0121
Subsystem of AGORA2 Bifidobacterium breve MCC 0121, a genome-scale metabolic model of Bifidobacterium breve MCC 0121, version 2.01. It holds 15 reactions.

1. Cobinamide adenyltransferase (CBIAT), EC 2.5.1.17
   ATP + Cobinamide + H+ <-> Adenosyl cobinamide + triphosphate(5-)  (cytosol)

2. Adenosyl cobinamide kinase (ADOCBIK), EC 2.7.1.156
   Adenosyl cobinamide + ATP -> Adenosyl cobinamide phosphate + ADP + H+  (cytosol)

3. Adenosyl cobinamide phosphate guanyltransferase (ACBIPGT), EC 2.7.1.156
   Adenosyl cobinamide phosphate + GTP + H+ -> Adenosine-GDP-cobinamide + Diphosphate  (cytosol)

4. Adenosylcobalamin 5-phosphate synthase (ADOCBLS), EC 3.1.3.73
   Adenosine-GDP-cobinamide + N1-(alpha-D-ribosyl)-5,6-dimethylbenzimidazole -> Adenosylcobalamin + GMP + H+  (cytosol)

5. cob(I)alamin adenosyltransferase (CBLAT), EC 2.5.1.17
   ATP + Cob(I)alamin + H+ <-> Adenosylcobalamin + triphosphate(5-)  (cytosol)

6. precorrin-4 C11-methyltransferase (CPC4MT), EC 2.1.1.133
   S-Adenosyl-L-methionine + cobalt-precorrin 4 -> S-Adenosyl-L-homocysteine + cobalt-precorrin 5 + H+  (cytosol)

7. precorrin-5 C1-methyltransferase (CPC5MT), EC 2.1.1.-
   S-Adenosyl-L-methionine + cobalt-precorrin 5 + H2O -> Acetaldehyde + S-Adenosyl-L-homocysteine + cobalt-precorrin 6 + H+  (cytosol)

8. Oxygen Independent coproporphyrinogen-III oxidase (CPPPGO2), EC 1.3.99.22
   2 S-Adenosyl-L-methionine + Coproporphyrinogen III -> 2 CO2 + 2 5-Deoxyadenosine + 2 L-methionine + Protoporphyrinogen IX  (cytosol)

9. protoporphyrinogen oxidase (anaerobic) (PPPGO3), EC 1.3.3.4
   3 Fumarate + Protoporphyrinogen IX -> Protoporphyrin + 3 Succinate  (cytosol)

10. cob(II)yrinic acid a,c-diamide reductase (CYRDAR), EC 1.16.8.1
   2 Cob(II)yrinate a,c diamide + NADH -> 2 Cob(I)yrinate a,c diamide + H+ + NAD+  (cytosol)

11. L threonine kinase (LTHRK), EC 2.7.1.177
   ATP + L-threonine -> ADP + H+ + L-Threonine O-3-phosphate  (cytosol)

12. alpha-ribazole 5-phosphate phosphatase (RZ5PP), EC 3.1.3.-
   N1-(5-Phospho-alpha-D-ribosyl)-5,6-dimethylbenzimidazole + H2O -> phosphate + N1-(alpha-D-ribosyl)-5,6-dimethylbenzimidazole  (cytosol)

13. uroporphyrinogen methyltransferase (UPP3MT), EC 2.1.1.107
   2 S-Adenosyl-L-methionine + Uroporphyrinogen III -> 2 S-Adenosyl-L-homocysteine + dihydrosirohydrochlorin + H+  (cytosol)

14. sirohydrochlorin dehydrogenase (NAD) (SHCHD2), EC 1.3.1.76, 2.1.1.107
   dihydrosirohydrochlorin + NAD+ -> H+ + NADH + sirohydrochlorin  (cytosol)

15. sirohydrochlorin ferrochelatase (SHCHF), EC 2.1.1.107, 1.3.1.76, 4.99.1.4
   Fe2+ + sirohydrochlorin -> 3 H+ + Siroheme  (cytosol)